# Sulfur Metabolism (Butanesulfonate) (SMP0425259)

Organism: Acetomicrobium hydrogeniformans
Category: Metabolite Pathway / Metabolic
Propagated by homology from SMP0000940

## Summary
The sulfur metabolism pathway starts in three possible ways. The first is the uptake of sulfate through an active transport reaction via a sulfate transport system containing an ATP-binding protein which hydrolyses ATP. Sulfate is converted by the sulfate adenylyltransferase enzymatic complex to adenosine phosphosulfate through the addition of adenine from a molecule of ATP, along with one phosphate group. Adenosine phosphosulfate is further converted to phoaphoadenosine phosphosulfate through an ATP hydrolysis and dehydrogenation reaction by the adenylyl-sulfate kinase. Phoaphoadenosine phosphosulfate is finally dehydrogenated and converted to sulfite by phosphoadenosine phosphosulfate reductase. This reaction requires magnesium, and adenosine 3',5'-diphosphate is the bi-product. A thioredoxin is also oxidized. Sulfite can also be produced from the dehydrogenation of cyanide along with the conversion of thiosulfate to thiocyanate by the thiosulfate sulfurtransferase enzymatic complex. Sulfite next undergoes a series of reactions that lead to the production of pyruvic acid, which is a precursor for pathways such as gluconeogenesis. The first reaction in this series is the conversion of sulfite to hydrogen sulfide through hygrogenation and the deoxygenation of sulfite to form a water molecule. The reaction is catalyzed by the sulfite reductase [NADPH] flavoprotein alpha and beta components. Siroheme, 4Fe-4S, flavin mononucleotide, and FAD function as cofactors or prosthetic groups. Hydrogen sulfide next undergoes dehydrogenation in a reversible reaction to form L-Cysteine and acetic acid, via the cysteine synthase complex and the coenzyme pyridoxal 5'-phosphate. L-Cysteine is dehydrogenated and converted to 2-aminoacrylic acid (a bronsted acid) and hydrogen sulfide(which may be reused) by a larger enzymatic complex composed of cysteine synthase A/B, protein malY, cystathionine-β-lyase, and tryptophanase, along with the coenzyme pyridoxal 5'-phosphate. 2-aminoacrylic acid isomerizes to 2-iminopropanoate, which along with a water molecule and a hydrogen ion is lastly converted to pyruvic acid and ammonium in a spontaneous fashion. The second possible initial starting point for sulfur metabolism is the import of taurine(an alternate sulfur source) into the cytoplasm via the taurine ABC transporter complex. Taurine, oxoglutaric acid, and oxygen are converted to sulfite by the alpha-ketoglutarate-dependent taurine dioxygenase. Carbon dioxide, succinic acid, and aminoacetaldehyde are bi-products of this reaction. Sulfite next enters pyruvic acid synthesis as already described. The third variant of sulfur metabolism starts with the import of an alkyl sulfate, in this case 1-butanesulfonate, into the cytoplasm via an aliphatic sulfonate ABC transporter complex which hydrolyses ATP. 1-butanesulfonate is dehydrogenated and along with oxygen is converted to sulfite and betaine aldehyde by the FMNH2-dependent alkanesulfonate monooxygenase enzyme. Water and flavin mononucleotide(which is used in a subsequent reaction as a prosthetic group) are also produced. Sulfite is next converted to pyruvic acid by the process already described.